One subsystem of S21_minglc_871_04-11-2021 (andreas-wagner-uzh/community-assembly-2022), a genome-scale metabolic model of an organism or community that the file does not name: 3 reactions.
The model file names no subsystems; reactions are grouped by the subsystem or pathway that their identifiers have in BiGG, VMH, KEGG or MetaCyc, so a group may be only a fragment of its pathway.

1. flavanone,2-oxoglutarate:oxygen oxidoreductase (dehydrating)
   O2 + 2-Oxoglutarate + Naringenin => H2O + CO2 + Succinate + Apigenin  (cytosol)

2. leucocyanidin,2-oxoglutarate:oxygen oxidoreductase
   O2 + 2-Oxoglutarate + Resivit => H2O + CO2 + Succinate + Taxifolin  (cytosol)

3. 5-deoxyleucocyanidin:NADP+ 4-oxidoreductase
   NADPH + H+ + Fustin => NADP + Fisetinin-3,4-diol  (cytosol)

Subsystem: Flavonoid biosynthesis